One subsystem of SRR9220169.asm1 (Gibbons-Lab/2021_microbiome_course_data), a genome-scale metabolic model of an organism or community that the file does not name: 173 reactions and 123 genes (part 2 of 2).
The model file names no subsystems; reactions are grouped by the subsystem or pathway that their identifiers have in BiGG, VMH, KEGG or MetaCyc, so a group may be only a fragment of its pathway.

reaction | equation | compartment | EC | gene rule | PMID
Phosphatidate transport via ABC system (n-C16:1, periplasm) | ATP [cytosol] + H2O [cytosol] + 1,2-dihexadec-9-enoyl-sn-glycerol 3-phosphate [cytosol] => ADP [cytosol] + H+ [cytosol] + 1,2-dihexadec-9-enoyl-sn-glycerol 3-phosphate [periplasm] + Phosphate [cytosol] | several | - | k141_29_157 or k141_37_39 | -
Phosphatidate transport via ABC system (n-C18:0, periplasm) | ATP [cytosol] + H2O [cytosol] + 1,2-dioctadecanoyl-sn-glycerol 3-phosphate [cytosol] => ADP [cytosol] + H+ [cytosol] + 1,2-dioctadecanoyl-sn-glycerol 3-phosphate [periplasm] + Phosphate [cytosol] | several | - | k141_29_157 or k141_37_39 | -
Phosphatidate transport via ABC system (n-C18:1, periplasm) | ATP [cytosol] + H2O [cytosol] + 1,2-dioctadec-11-enoyl-sn-glycerol 3-phosphate [cytosol] => ADP [cytosol] + H+ [cytosol] + 1,2-dioctadec-11-enoyl-sn-glycerol 3-phosphate [periplasm] + Phosphate [cytosol] | several | - | k141_29_157 or k141_37_39 | -
Phosphatidylethanolamine transport via ABC system (n-C12:0, periplasm) | ATP [cytosol] + H2O [cytosol] + Phosphatidylethanolamine (didodecanoyl, n-C12:0) [cytosol] => ADP [cytosol] + H+ [cytosol] + Phosphatidylethanolamine (didodecanoyl, n-C12:0) [periplasm] + Phosphate [cytosol] | several | - | k141_29_157 or k141_37_39 | -
Phosphatidylethanolamine transport via ABC system (n-C14:1, periplasm) | ATP [cytosol] + H2O [cytosol] + Phosphatidylethanolamine (ditetradec-7-enoyl, n-C14:1) [cytosol] => ADP [cytosol] + H+ [cytosol] + Phosphatidylethanolamine (ditetradec-7-enoyl, n-C14:1) [periplasm] + Phosphate [cytosol] | several | - | k141_29_157 or k141_37_39 | -
Phosphatidylglycerol transport via ABC system (n-C12:0, periplasm) | ATP [cytosol] + H2O [cytosol] + Phosphatidylglycerol (didodecanoyl, n-C12:0) [cytosol] => ADP [cytosol] + H+ [cytosol] + Phosphatidylglycerol (didodecanoyl, n-C12:0) [periplasm] + Phosphate [cytosol] | several | - | k141_29_157 or k141_37_39 | -
Phosphatidylglycerol transport via ABC system (n-C14:0, periplasm) | ATP [cytosol] + H2O [cytosol] + Phosphatidylglycerol (ditetradecanoyl, n-C14:0) [cytosol] => ADP [cytosol] + H+ [cytosol] + Phosphatidylglycerol (ditetradecanoyl, n-C14:0) [periplasm] + Phosphate [cytosol] | several | - | k141_29_157 or k141_37_39 | -
Phosphatidylglycerol transport via ABC system (n-C14:1, periplasm) | ATP [cytosol] + H2O [cytosol] + Phosphatidylglycerol (ditetradec-7-enoyl, n-C14:1) [cytosol] => ADP [cytosol] + H+ [cytosol] + Phosphatidylglycerol (ditetradec-7-enoyl, n-C14:1) [periplasm] + Phosphate [cytosol] | several | - | k141_29_157 or k141_37_39 | -
Phosphatidylglycerol transport via ABC system (n-C16:0, periplasm) | ATP [cytosol] + H2O [cytosol] + Phosphatidylglycerol (dihexadecanoyl, n-C16:0) [cytosol] => ADP [cytosol] + H+ [cytosol] + Phosphatidylglycerol (dihexadecanoyl, n-C16:0) [periplasm] + Phosphate [cytosol] | several | - | k141_29_157 or k141_37_39 | -
Phosphatidylglycerol transport via ABC system (n-C16:1, periplasm) | ATP [cytosol] + H2O [cytosol] + Phosphatidylglycerol (dihexadec-9-enoyl, n-C16:1) [cytosol] => ADP [cytosol] + H+ [cytosol] + Phosphatidylglycerol (dihexadec-9-enoyl, n-C16:1) [periplasm] + Phosphate [cytosol] | several | - | k141_29_157 or k141_37_39 | -
Phosphatidylglycerol transport via ABC system (n-C18:0, periplasm) | ATP [cytosol] + H2O [cytosol] + Phosphatidylglycerol (dioctadecanoyl, n-C18:0) [cytosol] => ADP [cytosol] + H+ [cytosol] + Phosphatidylglycerol (dioctadecanoyl, n-C18:0) [periplasm] + Phosphate [cytosol] | several | - | k141_29_157 or k141_37_39 | -
Phosphatidylglycerol transport via ABC system (n-C18:1, periplasm) | ATP [cytosol] + H2O [cytosol] + Phosphatidylglycerol (dioctadec-11-enoyl, n-C18:1) [cytosol] => ADP [cytosol] + H+ [cytosol] + Phosphatidylglycerol (dioctadec-11-enoyl, n-C18:1) [periplasm] + Phosphate [cytosol] | several | - | k141_29_157 or k141_37_39 | -
Phosphatidylglycerophosphate transport via ABC system (n-C12:0, periplasm) | ATP [cytosol] + H2O [cytosol] + Phosphatidylglycerophosphate (didodecanoyl, n-C12:0) [cytosol] => ADP [cytosol] + H+ [cytosol] + Phosphatidylglycerophosphate (didodecanoyl, n-C12:0) [periplasm] + Phosphate [cytosol] | several | - | k141_29_157 or k141_37_39 | -
Phosphatidylglycerophosphate transport via ABC system (n-C14:0, periplasm) | ATP [cytosol] + H2O [cytosol] + Phosphatidylglycerophosphate (ditetradecanoyl, n-C14:0) [cytosol] => ADP [cytosol] + H+ [cytosol] + Phosphatidylglycerophosphate (ditetradecanoyl, n-C14:0) [periplasm] + Phosphate [cytosol] | several | - | k141_29_157 or k141_37_39 | -
Phosphatidylglycerophosphate transport via ABC system (n-C14:1, periplasm) | ATP [cytosol] + H2O [cytosol] + Phosphatidylglycerophosphate (ditetradec-7-enoyl, n-C14:1) [cytosol] => ADP [cytosol] + H+ [cytosol] + Phosphatidylglycerophosphate (ditetradec-7-enoyl, n-C14:1) [periplasm] + Phosphate [cytosol] | several | - | k141_29_157 or k141_37_39 | -
Phosphatidylglycerophosphate transport via ABC system (n-C16:0, periplasm) | ATP [cytosol] + H2O [cytosol] + Phosphatidylglycerophosphate (dihexadecanoyl, n-C16:0) [cytosol] => ADP [cytosol] + H+ [cytosol] + Phosphatidylglycerophosphate (dihexadecanoyl, n-C16:0) [periplasm] + Phosphate [cytosol] | several | - | k141_29_157 or k141_37_39 | -
Phosphatidylglycerophosphate transport via ABC system (n-C16:1, periplasm) | ATP [cytosol] + H2O [cytosol] + Phosphatidylglycerophosphate (dihexadec-9-enoyl, n-C16:1) [cytosol] => ADP [cytosol] + H+ [cytosol] + Phosphatidylglycerophosphate (dihexadec-9-enoyl, n-C16:1) [periplasm] + Phosphate [cytosol] | several | - | k141_29_157 or k141_37_39 | -
Phosphatidylglycerophosphate transport via ABC system (n-C18:0, periplasm) | ATP [cytosol] + H2O [cytosol] + Phosphatidylglycerophosphate (dioctadecanoyl, n-C18:0) [cytosol] => ADP [cytosol] + H+ [cytosol] + Phosphatidylglycerophosphate (dioctadecanoyl, n-C18:0) [periplasm] + Phosphate [cytosol] | several | - | k141_29_157 or k141_37_39 | -
Phosphatidylglycerophosphate transport via ABC system (n-C18:1, periplasm) | ATP [cytosol] + H2O [cytosol] + Phosphatidylglycerophosphate (dioctadec-11-enoyl, n-C18:1) [cytosol] => ADP [cytosol] + H+ [cytosol] + Phosphatidylglycerophosphate (dioctadec-11-enoyl, n-C18:1) [periplasm] + Phosphate [cytosol] | several | - | k141_29_157 or k141_37_39 | -
L-phenylalanine reversible transport via proton symport (periplasm) | H+ [periplasm] + L-Phenylalanine [periplasm] => H+ [cytosol] + L-Phenylalanine [cytosol] | several | - | k141_29_282 or k141_32_32 or k141_48_146 | -
L-proline transport via ABC system (periplasm) | ATP [cytosol] + H2O [cytosol] + L-Proline [periplasm] => ADP [cytosol] + H+ [cytosol] + Phosphate [cytosol] + L-Proline [cytosol] | several | - | k141_29_121 or k141_52_157 or (k141_0_94 and k141_57_16) or (k141_13_32 and k141_17_11) or (k141_29_121 and k141_29_122) or (k141_52_156 and k141_52_157) | -
L-proline reversible transport via proton symport (periplasm) | H+ [periplasm] + L-Proline [periplasm] => H+ [cytosol] + L-Proline [cytosol] | several | - | k141_29_242 or k141_32_32 or k141_48_146 | -
Putrescine transport via ABC system (periplasm) | ATP [cytosol] + H2O [cytosol] + Putrescine [periplasm] => ADP [cytosol] + H+ [cytosol] + Phosphate [cytosol] + Putrescine [cytosol] | several | 3.6.3.31 | k141_29_332 or (k141_29_332 and k141_29_335) or (k141_29_335 and k141_48_77) or (k141_29_332 and k141_29_334 and k141_29_335) | -
Putrescine transport in via proton symport | H+ [periplasm] + Putrescine [periplasm] => H+ [cytosol] + Putrescine [cytosol] | several | - | k141_32_10 | -
D-ribose transport via ABC system (periplasm) | ATP [cytosol] + H2O [cytosol] + D-Ribose [periplasm] => ADP [cytosol] + H+ [cytosol] + Phosphate [cytosol] + D-Ribose [cytosol] | several | 3.6.3.17 | k141_35_94 or k141_48_27 or k141_48_28 or (k141_29_162 and k141_48_27) or (k141_29_236 and k141_48_28) or (k141_35_94 and k141_48_28) or (k141_43_33 and k141_48_27) | -
Salmochelin S4 transport via ABC system periplasm | ATP [cytosol] + H2O [cytosol] + Salmochelin-S4 [cytosol] => ADP [cytosol] + H+ [cytosol] + Phosphate [cytosol] + Salmochelin-S4 [periplasm] | several | - | k141_29_157 or k141_36_191 | -
Sulfite transport via ABC system (periplasm) | ATP [cytosol] + H2O [cytosol] + Sulfite [periplasm] => ADP [cytosol] + H+ [cytosol] + Phosphate [cytosol] + Sulfite [cytosol] | several | - | k141_29_262 | -
Spermidine transport via ABC system (periplasm) | ATP [cytosol] + H2O [cytosol] + Spermidine [periplasm] => ADP [cytosol] + H+ [cytosol] + Phosphate [cytosol] + Spermidine [cytosol] | several | 3.6.3.31 | k141_29_332 or (k141_29_332 and k141_29_335) or (k141_29_332 and k141_29_334 and k141_29_335) | -
Succinate transport via diffusion in (periplasm) | Succinate [periplasm] <=> Succinate [cytosol] | several | - | k141_35_21 | -
Succinate transport via proton symport (2 H) (periplasm) | 2 H+ [periplasm] + Succinate [periplasm] => 2 H+ [cytosol] + Succinate [cytosol] | several | - | k141_29_69 | -
Sucrose transport via PEP:Pyr  (periplasm) | Phosphoenolpyruvate [cytosol] + Sucrose [periplasm] => Pyruvate [cytosol] + Sucrose 6-phosphate [cytosol] | several | - | k141_52_85 or (k141_55_7 and k141_55_8) or (k141_29_294 and k141_55_7 and k141_55_8) | -
Thymidine transport in via proton symport (periplasm) | H+ [periplasm] + Thymidine [periplasm] => H+ [cytosol] + Thymidine [cytosol] | several | - | k141_9_48 | -
Thiamine transport via ABC system (periplasm) | ATP [cytosol] + H2O [cytosol] + Thiamin [periplasm] => ADP [cytosol] + H+ [cytosol] + Phosphate [cytosol] + Thiamin [cytosol] | several | - | k141_25_19 or k141_25_94 | -
L-threonine transport via ABC system (periplasm) | ATP [cytosol] + H2O [cytosol] + L-Threonine [periplasm] => ADP [cytosol] + H+ [cytosol] + Phosphate [cytosol] + L-Threonine [cytosol] | several | - | k141_25_19 or k141_57_16 or k141_9_86 | -
Trehalose transport via PEP:Pyr PTS (periplasm) | Phosphoenolpyruvate [cytosol] + Trehalose [periplasm] => Pyruvate [cytosol] + Alpha,alpha'-Trehalose 6-phosphate [cytosol] | several | 2.7.1.69 | (k141_48_136 and k141_55_7) or (k141_55_7 and k141_55_8) or (k141_48_136 and k141_55_7 and k141_55_8) | -
L-tryptophan reversible transport via proton symport (periplasm) | H+ [periplasm] + L-Tryptophan [periplasm] => H+ [cytosol] + L-Tryptophan [cytosol] | several | - | k141_29_282 or k141_32_32 or k141_48_146 | -
L-tyrosine reversible transport via proton symport (periplasm) | H+ [periplasm] + L-Tyrosine [periplasm] => H+ [cytosol] + L-Tyrosine [cytosol] | several | - | k141_29_282 or k141_32_32 or k141_48_146 | -
Uric acid transporter | H+ [periplasm] + Urate [periplasm] => H+ [cytosol] + Urate [cytosol] | several | - | k141_51_27 | -
Urea transport via facilitate diffusion (periplasm) | Urea [periplasm] <=> Urea [cytosol] | several | - | k141_34_54 | -
Uridine transport in via proton symport (periplasm) | H+ [periplasm] + Uridine [periplasm] => H+ [cytosol] + Uridine [cytosol] | several | - | k141_9_48 | -
Xanthine transport in via proton symport (periplasm) | H+ [periplasm] + Xanthine [periplasm] => H+ [cytosol] + Xanthine [cytosol] | several | - | k141_51_27 or k141_9_112 | -
Xanthine reversible transport (periplasm) | Xanthine [periplasm] <=> Xanthine [cytosol] | several | - | - | -
4-hydroxybenzoate transport out via antiporter | 4-Hydroxybenzoate [cytosol] + H+ [periplasm] => 4-Hydroxybenzoate [periplasm] + H+ [cytosol] | several | - | - | -
UHBZ1t LPAREN pp RPAREN | 4-Hydroxybenzoate [periplasm] + H+ [periplasm] => 4-Hydroxybenzoate [cytosol] + H+ [cytosol] | several | - | k141_13_11 | -
L-alanine transport via ABC system (periplasm) | L-Alanine [periplasm] + ATP [cytosol] + H2O [cytosol] => ADP [cytosol] + L-Alanine [cytosol] + H+ [cytosol] + Phosphate [cytosol] | several | - | k141_25_19 or k141_57_16 or (k141_0_94 and k141_57_16) | -
L-alanine export via facilited diffusion | L-Alanine [cytosol] => L-Alanine [periplasm] | several | - | - | -
L-alanine transport in via proton symport (periplasm) | L-Alanine [periplasm] + H+ [periplasm] => L-Alanine [cytosol] + H+ [cytosol] | several | - | k141_32_32 or k141_47_5 or k141_48_146 | -
L-arabinose transport via ABC system (periplasm) | L-Arabinose [periplasm] + ATP [cytosol] + H2O [cytosol] => ADP [cytosol] + L-Arabinose [cytosol] + H+ [cytosol] + Phosphate [cytosol] | several | 3.6.3.17 | k141_48_27 | -
L-arabinose transport via proton antiport (periplasm) | L-Arabinose [cytosol] + H+ [periplasm] => L-Arabinose [periplasm] + H+ [cytosol] | several | - | k141_32_24 | -
Cadmium (Cd+2) transport out via proton antiport (periplasm) | Cadmium [cytosol] + H+ [periplasm] + Potassium [periplasm] => Cadmium [periplasm] + H+ [cytosol] + Potassium [cytosol] | several | - | k141_34_43 | -
Ammonium transport out via K+ antiport (periplasm) | Potassium [cytosol] + Ammonium [periplasm] => Potassium [periplasm] + Ammonium [cytosol] | several | - | k141_29_285 | -
Cobalt transport out via proton antiporter (periplasm) | Co2+ [cytosol] + H+ [periplasm] + Potassium [periplasm] => Co2+ [periplasm] + H+ [cytosol] + Potassium [cytosol] | several | - | k141_34_43 | -
Iron(II) transport out via antiport (periplasm) | Fe2+ [cytosol] + H+ [periplasm] + Potassium [periplasm] => Fe2+ [periplasm] + H+ [cytosol] + Potassium [cytosol] | several | - | k141_34_43 | -
Iron (II) transport via ABC system (GTP) (periplasm) | Fe2+ [periplasm] + GTP [cytosol] + H2O [cytosol] => Fe2+ [cytosol] + GDP [cytosol] + H+ [cytosol] + Phosphate [cytosol] | several | - | k141_29_118 | -
H+/K+ gastric/non-gastric P-ATPase and ABC ATPase (periplasm) | ATP [cytosol] + H2O [cytosol] + Potassium [periplasm] => ADP [cytosol] + H+ [periplasm] + Potassium [cytosol] + Phosphate [cytosol] | several | 3.6.3.10, 3.6.3.12 | k141_36_39 and k141_36_40 and k141_36_41 | -
Nickel transport out via antiport (periplasm) | H+ [periplasm] + Potassium [periplasm] + Nickel [cytosol] => H+ [cytosol] + Potassium [cytosol] + Nickel [periplasm] | several | - | k141_34_43 | -
Zinc transport out via antiport (periplasm) | H+ [periplasm] + Potassium [periplasm] + Zinc [cytosol] => H+ [cytosol] + Potassium [cytosol] + Zinc [periplasm] | several | - | k141_34_43 | -
Choline transport via ABC system (periplasm) | ATP [cytosol] + Choline [periplasm] + H2O [cytosol] => ADP [cytosol] + Choline [cytosol] + H+ [cytosol] + Phosphate [cytosol] | several | - | k141_52_157 or (k141_29_121 and k141_29_122) or (k141_52_156 and k141_52_157) | -
Choline transport via proton antiport (periplasm) | Choline [cytosol] + H+ [periplasm] => Choline [periplasm] + H+ [cytosol] | several | - | k141_29_298 | -
Citrate transport out via proton antiport (periplasm) | Citrate [cytosol] + H+ [periplasm] => Citrate [periplasm] + H+ [cytosol] | several | - | - | -
Citrate transport via sodium symport periplasm | Citrate [periplasm] + 2 Sodium [periplasm] => Citrate [cytosol] + 2 Sodium [cytosol] | several | - | k141_0_115 | -
Chromate transport via ABC system (periplasm) | ATP [cytosol] + Chromate [periplasm] + H2O [cytosol] => ADP [cytosol] + Chromate [cytosol] + H+ [cytosol] + Phosphate [cytosol] | several | - | k141_29_262 | -
Chromate transport out via proton antiport (cytoplasm to periplasm) | Chromate [cytosol] + H+ [periplasm] => Chromate [periplasm] + H+ [cytosol] | several | - | - | -
L-cysteine export via ABC system (cytoplasm to periplasm) | ATP [cytosol] + L-Cysteine [cytosol] + H2O [cytosol] => ADP [cytosol] + L-Cysteine [periplasm] + H+ [cytosol] + Phosphate [cytosol] | several | 3.6.3.21 | k141_36_191 or (k141_29_157 and k141_34_131) or (k141_29_39 and k141_34_131) or (k141_29_39 and k141_34_132) | -
L-cysteine uptake via ABC system (periplasm) | ATP [cytosol] + L-Cysteine [periplasm] + H2O [cytosol] => ADP [cytosol] + L-Cysteine [cytosol] + H+ [cytosol] + Phosphate [cytosol] | several | 3.6.3.21 | (k141_13_31 and k141_13_32 and k141_37_76) or (k141_13_31 and k141_37_76 and k141_48_148) | -
Formate transport via proton symport (uptake only, periplasm) | Formate [periplasm] + H+ [periplasm] => Formate [cytosol] + H+ [cytosol] | several | - | k141_29_248 | -
Formate transport via diffusion (cytoplasm to periplasm) | Formate [cytosol] => Formate [periplasm] | several | - | k141_29_248 | -
Glycine betaine transport via ABC system (periplasm) | ATP [cytosol] + Glycine betaine [periplasm] + H2O [cytosol] => ADP [cytosol] + Glycine betaine [cytosol] + H+ [cytosol] + Phosphate [cytosol] | several | - | k141_52_157 or (k141_29_121 and k141_29_122) or (k141_52_156 and k141_52_157) | -
Glycine betaine transport via proton antiport (periplasm) | Glycine betaine [cytosol] + H+ [periplasm] => Glycine betaine [periplasm] + H+ [cytosol] | several | - | k141_29_298 | -
Glycine betaine transport via proton symport (periplasm) | Glycine betaine [periplasm] + H+ [periplasm] => Glycine betaine [cytosol] + H+ [cytosol] | several | - | k141_29_242 | -
Glycine transport in via proton symport (periplasm) | Glycine [periplasm] + H+ [periplasm] => Glycine [cytosol] + H+ [cytosol] | several | - | k141_32_32 or k141_48_146 | -
Glycine transport via facillitated diffusion | Glycine [cytosol] <=> Glycine [periplasm] | several | - | k141_34_54 | -
Glutathione export via ABC system (cytoplasm to periplasm) | ATP [cytosol] + Reduced glutathione [cytosol] + H2O [cytosol] => ADP [cytosol] + Reduced glutathione [periplasm] + H+ [cytosol] + Phosphate [cytosol] | several | - | k141_36_190 or k141_36_191 or (k141_29_157 and k141_34_131) or (k141_29_39 and k141_34_131) or (k141_29_39 and k141_34_132) | -
Reduced glutathione via ABC system (periplasm) | ATP [cytosol] + Reduced glutathione [periplasm] + H2O [cytosol] => ADP [cytosol] + Reduced glutathione [cytosol] + H+ [cytosol] + Phosphate [cytosol] | several | - | (k141_37_66 and k141_48_95) or (k141_37_66 and k141_37_67 and k141_37_68) or (k141_37_65 and k141_37_67 and k141_37_70 and k141_48_95) or (k141_37_66 and k141_37_67 and k141_37_70 and k141_48_95) | -
L-isoleucine transport via ABC system (periplasm) | ATP [cytosol] + H2O [cytosol] + L-Isoleucine [periplasm] => ADP [cytosol] + H+ [cytosol] + L-Isoleucine [cytosol] + Phosphate [cytosol] | several | - | k141_0_94 or k141_25_19 or k141_57_16 or k141_9_86 or (k141_13_32 and k141_17_11) | -
L-isoleucine transport out via proton antiport (periplasm) | H+ [periplasm] + L-Isoleucine [cytosol] => H+ [cytosol] + L-Isoleucine [periplasm] | several | - | k141_37_52 | -
L-isoleucine reversible transport via proton symport (periplasm) | H+ [periplasm] + L-Isoleucine [periplasm] => H+ [cytosol] + L-Isoleucine [cytosol] | several | - | k141_48_145 | -
L-leucine transport via ABC system (periplasm) | ATP [cytosol] + H2O [cytosol] + L-Leucine [periplasm] => ADP [cytosol] + H+ [cytosol] + L-Leucine [cytosol] + Phosphate [cytosol] | several | - | k141_0_94 or k141_25_19 or k141_57_16 or k141_9_86 or (k141_0_94 and k141_57_16) or (k141_13_32 and k141_17_11) | -
L-leucine transport out via proton antiport (periplasm) | H+ [periplasm] + L-Leucine [cytosol] => H+ [cytosol] + L-Leucine [periplasm] | several | - | k141_37_52 | -
L-leucine reversible transport via proton symport (periplasm) | H+ [periplasm] + L-Leucine [periplasm] => H+ [cytosol] + L-Leucine [cytosol] | several | - | k141_48_145 | -
Melibiose transport in via symport (periplasm) | H+ [periplasm] + Melibiose [periplasm] => H+ [cytosol] + Melibiose [cytosol] | several | - | k141_32_40 or k141_37_133 | -
Melibiose transport in via antiport (periplasm) | H+ [periplasm] + Melibiose [cytosol] => H+ [cytosol] + Melibiose [periplasm] | several | - | k141_32_24 | -
L-methionine transport via ABC system (periplasm) | ATP [cytosol] + H2O [cytosol] + L-Methionine [periplasm] => ADP [cytosol] + H+ [cytosol] + L-Methionine [cytosol] + Phosphate [cytosol] | several | - | (k141_13_32 and k141_17_11) or (k141_29_203 and k141_9_40) or (k141_29_203 and k141_29_205 and k141_9_40) or (k141_29_203 and k141_29_277 and k141_29_278) or (k141_29_203 and k141_29_278 and k141_9_40) or (k141_29_205 and k141_29_276 and k141_9_40) | -
L-methionine tranport out via proton antiport (periplasm) | H+ [periplasm] + L-Methionine [cytosol] => H+ [cytosol] + L-Methionine [periplasm] | several | - | k141_37_52 | -
Uracil transport in via proton symport (periplasm) | H+ [periplasm] + Uracil [periplasm] => H+ [cytosol] + Uracil [cytosol] | several | - | k141_51_27 or k141_9_112 | -
Uracil export via facillitated diffusion (periplasm) | Uracil [cytosol] => Uracil [periplasm] | several | - | - | -
L-valine transport via ABC system (periplasm) | ATP [cytosol] + H2O [cytosol] + L-Valine [periplasm] => ADP [cytosol] + H+ [cytosol] + Phosphate [cytosol] + L-Valine [cytosol] | several | - | k141_0_94 or k141_25_19 or k141_57_16 or k141_9_86 or (k141_13_32 and k141_17_11) | -
L-valine transport out via proton antiport (periplasm) | H+ [periplasm] + L-Valine [cytosol] => H+ [cytosol] + L-Valine [periplasm] | several | - | k141_37_52 | -
L-valine reversible transport via proton symport (periplasm) | H+ [periplasm] + L-Valine [periplasm] => H+ [cytosol] + L-Valine [cytosol] | several | - | k141_48_145 | -

Subsystem: Transport, Inner Membrane